Gut microbiome atlas model msp_0648: Cysteine and methionine metabolism
Organism: Holdemanella biformis (metagenomic species pangenome msp_0648)
22 reactions.
The model file names no subsystems; reactions are grouped by the subsystem or pathway that their identifiers have in BiGG, VMH, KEGG or MetaCyc, so a group may be only a fragment of its pathway.

reaction | equation | compartment | EC | gene rule | PMID
rxn00423: serine O-acetyltransferase | Acetyl-CoA + L-Serine => CoA + O-Acetyl-L-serine | cytosol | 2.3.1.30 | - | -
rxn00649: O3-Acetyl-L-serine acetate-lyase (adding hydrogen sulfide) | H2S + O-Acetyl-L-serine => Acetate + H+ + L-Cysteine | cytosol | 2.5.1.47, 2.5.1.65, 4.2.99.8 | - | -
rxn00566: L-Cysteine L-homocysteine-lyase (deaminating) | H2O + L-Cysteine => NH3 + Pyruvate + H2S | cytosol | 4.1.99.1, 4.4.1.1, 4.4.1.8 | - | -
rxn01735: L-Cystine Lysteine-lyase (deaminating) | H2O + L-Cystine <=> NH3 + Pyruvate + Thiocysteine | cytosol | 4.4.1.1, 4.4.1.8 | - | -
rxn07449: 3-sulfolactate bisulfite-lyase | 3-Sulfolactate <=> Pyruvate + Sulfite | cytosol | 4.4.1.24 | - | -
rxn00952: O-Acetyl-L-homoserine acetate-lyase (adding methanethiol) | H2S + O-Acetyl-L-homoserine => Acetate + H+ + Homocysteine | cytosol | 2.5.1.49, 4.2.99.8, 4.2.99.10 | - | -
rxn03052: 5-Methyltetrahydropteroyltri-L-glutamate:L-homocysteine | 5-Methyltetrahydropteroyltri-L-glutamate + Homocysteine => L-Methionine + Tetrahydropteroyltri-L-glutamate | cytosol | 2.1.1.14 | - | -
rxn00126: ATP:L-methione S-adenosyltransferase | H2O + ATP + L-Methionine <=> Phosphate + PPi + S-Adenosyl-L-methionine | cytosol | 2.5.1.6 | - | -
rxn06799: S-Adenosyl-L-methionine:DNA (cytosine-5-)-methyltransferase | S-Adenosyl-L-methionine + DNA cytosine => S-Adenosyl-homocysteine + H+ + DNA 5-methylcytosine | cytosol | 2.1.1.37 | - | -
rxn00143: S-Adenosyl-L-homocysteine homocysteinylribohydrolase | H2O + S-Adenosyl-homocysteine <=> Adenine + S-Ribosylhomocysteine | cytosol | 3.2.2.9 | - | -
rxn01021: Methylthioadenosine methylthioribohydrolase | H2O + 5-Methylthioadenosine <=> Adenine + 5-Methylthio-D-ribose | cytosol | 3.2.2.16, 3.2.2.9 | - | -
rxn05108: 2-keto-4-methylthiobutyrate transamination | L-Glutamate + 4-methylthio 2-oxobutyrate <=> 2-Oxoglutarate + L-Methionine | cytosol | 2.6.1.5, 2.6.1.57 | - | -
rxn00647: L-Cysteine:2-oxoglutarate aminotransferase | 2-Oxoglutarate + L-Cysteine <=> L-Glutamate + Mercaptopyruvate | cytosol | 2.6.1.3, 2.6.1.1 | - | -
rxn01757: L-Cysteate:2-oxoglutarate aminotransferase | 2-Oxoglutarate + L-Cysteate <=> L-Glutamate + 3-Sulfopyruvate | cytosol | 2.6.1.1 | - | -
rxn01906: 3-Sulfino-L-alanine:2-oxoglutarate aminotransferase | L-Glutamate + 3-Sulfinopyruvate => 2-Oxoglutarate + 3-Sulfinoalanine | cytosol | 2.6.1.1 | - | -
rxn02228: 3-Mercaptolactate:NAD+ oxidoreductase | NADH + H+ + Mercaptopyruvate => NAD + 3-Mercaptolactate | cytosol | 1.1.1.27 | - | -
rxn00645: L-Cysteine:oxygen oxidoreductase | O2 + L-Cysteine => H+ + 3-Sulfinoalanine | cytosol | 1.13.11.20 | - | -
rxn00426: L-Serine hydro-lyase (deaminating) | L-Serine <=> H2O + Dehydroalanine | cytosol | 4.3.1.17 | - | -
rxn01303: Acetyl-CoA:L-homoserine O-acetyltransferase | Acetyl-CoA + L-Homoserine => CoA + O-Acetyl-L-homoserine | cytosol | 2.3.1.31 | - | -
rxn06078: O-Acetyl-L-homoserine acetate-lyase (adding methanethiol) | H2S2O3 + O-Acetyl-L-homoserine + trdrd => Acetate + Sulfite + Homocysteine + trdox | cytosol | 2.5.1.49 | - | -
rxn01304: Succinyl-CoA:L-homoserine O-succinyltransferase | Succinyl-CoA + L-Homoserine => CoA + O-Succinyl-L-homoserine | cytosol | 2.3.1.46 | - | -
rxn06077: L-methionine:oxidized-thioredoxin S-oxidoreductase | L-Methionine S-oxide + trdrd => H2O + L-Methionine + trdox | cytosol | 1.8.4.13, 1.8.4.14 | - | -